Tryptophan metabolism in Aspergillus fumigatus Af293
Subsystem of 1-D-2-2s-3 (bnsb-lab-iith/NAViFluX), a genome-scale metabolic model of Aspergillus fumigatus Af293. It holds 5 reactions and 8 genes.
The model file names no subsystems; reactions are grouped by the subsystem or pathway that their identifiers have in BiGG, VMH, KEGG or MetaCyc, so a group may be only a fragment of its pathway.

reaction | equation | compartment | EC | gene rule | PMID
L-tryptophan:oxygen 2,3-oxidoreductase (decyclizing) | oxygen + L-tryptophan → L-Formylkynurenine | cytosol | 1.13.11.11, 1.13.11.52 | AFUA_4G09830 or AFUA_7G02010 or AFUA_3G14250 | -
N-Formyl-L-kynurenine amidohydrolase | H2O + L-Formylkynurenine → formate + L-Kynurenine | cytosol | 3.5.1.9 | AFUA_1G09960 | -
L-Kynurenine hydrolase | H2O + L-Kynurenine → anthranilate + L-alanine | cytosol | 3.7.1.3 | bna5-1 [AFUA_2G10360] or bna5-2 [AFUA_4G09840] | -
L-tryptophan decarboxy-lyase | L-tryptophan → CO2 + tryptamine | cytosol | 4.1.1.28, 4.1.1.105 | AFUA_3G02240 | -
Tryptamine:oxygen oxidoreductase(deaminating) | H2O + oxygen + tryptamine → NH3 + H2O2 + indol-3-ylacetaldehyde | cytosol | 1.4.3.4, 1.4.3.22 | AFUA_3G00100 | -